One subsystem of bin_7_metaspades (gzampieri/coco_paper), a genome-scale metabolic model of an organism or community that the file does not name: 3 reactions and 3 genes.
The model file names no subsystems; reactions are grouped by the subsystem or pathway that their identifiers have in BiGG, VMH, KEGG or MetaCyc, so a group may be only a fragment of its pathway.

1. Malic enzyme (NAD), EC 1.1.1.39
   L-Malate + NAD+ => CO2 + NADH + Pyruvate  (cytosol)
   Genes: bin_7_metaspades__28_1

2. Malic enzyme (NADP), EC 1.1.1.40
   L-Malate + NADP+ => CO2 + NADPH + Pyruvate  (cytosol)
   Genes: bin_7_metaspades__2_111

3. Phosphoenolpyruvate carboxykinase, EC 4.1.1.49
   ATP + Oxaloacetate => ADP + CO2 + Phosphoenolpyruvate  (cytosol)
   Genes: bin_7_metaspades__3_72

Subsystem: Anaplerotic Reactions